One subsystem of AGORA2 Blautia producta DSM 2950, a genome-scale metabolic model of Blautia producta DSM 2950, version 2.01: 134 reactions and 160 genes (part 2 of 2).

- ATP [cytosol] + Glycyl-L-methionine [extracellular space] + H2O [cytosol] → ADP [cytosol] + Glycyl-L-methionine [cytosol] + H+ [cytosol] + phosphate [cytosol]. Glycyl-L-methionine transport via ABC system, encoded by (g.29565.CDS.5214 or g.29565.CDS.4001 or g.29565.CDS.5261 or g.29565.CDS.3473 or g.29565.CDS.1963) or (g.29565.CDS.3113 or g.29565.CDS.5050 or g.29565.CDS.1283 or g.29565.CDS.585 or g.29565.CDS.5489 or g.29565.CDS.4925 or g.29565.CDS.1725 or g.29565.CDS.5630) or (g.29565.CDS.222 or g.29565.CDS.5258 or g.29565.CDS.3404) or (g.29565.CDS.1468 or g.29565.CDS.5196 or g.29565.CDS.5195 or g.29565.CDS.5594 or g.29565.CDS.4805 or g.29565.CDS.1505).
- ATP [cytosol] + Glycylphenylalanine [extracellular space] + H2O [cytosol] → ADP [cytosol] + Glycylphenylalanine [cytosol] + H+ [cytosol] + phosphate [cytosol]. Glycyl-L-phenylalanine transport via ABC system, encoded by (g.29565.CDS.5214 or g.29565.CDS.4001 or g.29565.CDS.5261 or g.29565.CDS.3473 or g.29565.CDS.1963) or (g.29565.CDS.3113 or g.29565.CDS.5050 or g.29565.CDS.1283 or g.29565.CDS.585 or g.29565.CDS.5489 or g.29565.CDS.4925 or g.29565.CDS.1725 or g.29565.CDS.5630) or (g.29565.CDS.222 or g.29565.CDS.5258 or g.29565.CDS.3404) or (g.29565.CDS.1468 or g.29565.CDS.5196 or g.29565.CDS.5195 or g.29565.CDS.5594 or g.29565.CDS.4805 or g.29565.CDS.1505).
- ATP [cytosol] + Glycylproline [extracellular space] + H2O [cytosol] → ADP [cytosol] + Glycylproline [cytosol] + H+ [cytosol] + phosphate [cytosol]. Glycyl-L-proline transport via ABC system, encoded by (g.29565.CDS.5214 or g.29565.CDS.4001 or g.29565.CDS.5261 or g.29565.CDS.3473 or g.29565.CDS.1963) or (g.29565.CDS.3113 or g.29565.CDS.5050 or g.29565.CDS.1283 or g.29565.CDS.585 or g.29565.CDS.5489 or g.29565.CDS.4925 or g.29565.CDS.1725 or g.29565.CDS.5630) or (g.29565.CDS.222 or g.29565.CDS.5258 or g.29565.CDS.3404) or (g.29565.CDS.1468 or g.29565.CDS.5196 or g.29565.CDS.5195 or g.29565.CDS.5594 or g.29565.CDS.4805 or g.29565.CDS.1505).
- ATP [cytosol] + Glycyl-L-tyrosine [extracellular space] + H2O [cytosol] → ADP [cytosol] + Glycyl-L-tyrosine [cytosol] + H+ [cytosol] + phosphate [cytosol]. Glycyl-L-tyrosine transport via ABC system, encoded by (g.29565.CDS.5214 or g.29565.CDS.4001 or g.29565.CDS.5261 or g.29565.CDS.3473 or g.29565.CDS.1963) or (g.29565.CDS.3113 or g.29565.CDS.5050 or g.29565.CDS.1283 or g.29565.CDS.585 or g.29565.CDS.5489 or g.29565.CDS.4925 or g.29565.CDS.1725 or g.29565.CDS.5630) or (g.29565.CDS.222 or g.29565.CDS.5258 or g.29565.CDS.3404) or (g.29565.CDS.1468 or g.29565.CDS.5196 or g.29565.CDS.5195 or g.29565.CDS.5594 or g.29565.CDS.4805 or g.29565.CDS.1505).
- H2O [extracellular space] ⇌ H2O [cytosol]. H2O Transport via Diffusion, no gene assigned.
- Hydrogen [cytosol] ⇌ Hydrogen [extracellular space]. hydrogen transport, no gene assigned.
- ATP [cytosol] + H2O [cytosol] + Protoheme [extracellular space] → ADP [cytosol] + H+ [cytosol] + Protoheme [cytosol] + phosphate [cytosol]. Heme transport via ABC system (EC 3.6.3.41), no gene assigned.
- ATP [cytosol] + H2O [cytosol] + hexanesulfonate [extracellular space] → ADP [cytosol] + H+ [cytosol] + hexanesulfonate [cytosol] + phosphate [cytosol]. hexanesulfonate transport via ABC system, encoded by unknown gene and g.29565.CDS.4033 and unknown gene.
- ATP [cytosol] + H2O [cytosol] + Hg2+ [cytosol] → ADP [cytosol] + H+ [cytosol] + Hg2+ [extracellular space] + phosphate [cytosol]. Mercury (Hg+2) ABC transporter, encoded by g.29565.CDS.1369 or g.29565.CDS.4723 or g.29565.CDS.2675 or g.29565.CDS.5356 or g.29565.CDS.1366 or g.29565.CDS.5773.
- Hypoxanthine [extracellular space] ⇌ Hypoxanthine [cytosol]. Hypoxanthine Transport, encoded by g.29565.CDS.4727 or g.29565.CDS.1230.
- ATP [cytosol] + H2O [cytosol] + L-isoleucine [extracellular space] → ADP [cytosol] + H+ [cytosol] + L-isoleucine [cytosol] + phosphate [cytosol]. L-isoleucine transport via ABC system, encoded by g.29565.CDS.5202.
- H+ [extracellular space] + L-isoleucine [extracellular space] ⇌ H+ [cytosol] + L-isoleucine [cytosol]. L-isoleucine reversible transport via proton symport, encoded by g.29565.CDS.5478.
- ATP [cytosol] + H2O [cytosol] + Isethionic acid [extracellular space] → ADP [cytosol] + H+ [cytosol] + Isethionic acid [cytosol] + phosphate [cytosol]. isethionate transport via ABC system, encoded by unknown gene and g.29565.CDS.4033 and unknown gene.
- ATP [cytosol] + H2O [cytosol] + Lactose [extracellular space] → ADP [cytosol] + H+ [cytosol] + Lactose [cytosol] + phosphate [cytosol]. lactose transport via ABC system (import), encoded by unknown gene and g.29565.CDS.5024 and g.29565.CDS.5168.
- L-cysteate(1-) [extracellular space] + ATP [cytosol] + H2O [cytosol] → L-cysteate(1-) [cytosol] + ADP [cytosol] + H+ [cytosol] + phosphate [cytosol]. L-cysteate transport via ABC system, encoded by unknown gene and g.29565.CDS.4033 and unknown gene.
- ATP [cytosol] + H2O [cytosol] + L-leucine [extracellular space] → ADP [cytosol] + H+ [cytosol] + L-leucine [cytosol] + phosphate [cytosol]. L-leucine transport via ABC system, encoded by g.29565.CDS.5202.
- H+ [extracellular space] + L-leucine [extracellular space] ⇌ H+ [cytosol] + L-leucine [cytosol]. L-leucine reversible transport via proton symport, encoded by g.29565.CDS.5478.
- H+ [extracellular space] + L-lysine [cytosol] ⇌ H+ [cytosol] + L-lysine [extracellular space]. L-lysine transport out via proton antiport reversible, encoded by g.29565.CDS.2752.
- H+ [extracellular space] + L-lactate [extracellular space] ⇌ H+ [cytosol] + L-lactate [cytosol]. L-Lactate Reversible Transport via Proton Symport, no gene assigned.
- ATP [cytosol] + H2O [cytosol] + Maltohexaose [extracellular space] → ADP [cytosol] + H+ [cytosol] + Maltohexaose [cytosol] + phosphate [cytosol]. maltohexaose transport via ABC system, encoded by g.29565.CDS.4926 or (g.29565.CDS.4936 or g.29565.CDS.4045) or (g.29565.CDS.2604 or g.29565.CDS.4069 or g.29565.CDS.1113 or g.29565.CDS.4977 or g.29565.CDS.3040 or g.29565.CDS.4382 or g.29565.CDS.4701 or g.29565.CDS.4632).
- ATP [cytosol] + H2O [cytosol] + maltotriose [extracellular space] → ADP [cytosol] + H+ [cytosol] + maltotriose [cytosol] + phosphate [cytosol]. Maltotriose transport via ABC system (EC 3.6.3), encoded by (g.29565.CDS.4936 or g.29565.CDS.4045) and g.29565.CDS.4926 and unknown gene and (g.29565.CDS.2604 or g.29565.CDS.4069 or g.29565.CDS.1113 or g.29565.CDS.4977 or g.29565.CDS.3040 or g.29565.CDS.4382 or g.29565.CDS.4701 or g.29565.CDS.4632).
- ATP [cytosol] + H2O [cytosol] + Maltose [extracellular space] → ADP [cytosol] + H+ [cytosol] + Maltose [cytosol] + phosphate [cytosol]. maltose transport via ABC system (EC 3.6.3.19), encoded by (unknown gene and g.29565.CDS.5024 and g.29565.CDS.5168) or ((g.29565.CDS.4936 or g.29565.CDS.4045) and g.29565.CDS.4926 and (g.29565.CDS.2604 or g.29565.CDS.4069 or g.29565.CDS.1113 or g.29565.CDS.4977 or g.29565.CDS.3040 or g.29565.CDS.4382 or g.29565.CDS.4701 or g.29565.CDS.4632)) or (g.29565.CDS.5878 or g.29565.CDS.2971) or ((g.29565.CDS.443 or g.29565.CDS.441 or g.29565.CDS.3787 or g.29565.CDS.3162 or g.29565.CDS.3486 or g.29565.CDS.4057 or g.29565.CDS.3086 or g.29565.CDS.4241 or g.29565.CDS.3527) and (g.29565.CDS.4416 or g.29565.CDS.2860 or g.29565.CDS.3747 or g.29565.CDS.3302 or g.29565.CDS.4676 or g.29565.CDS.5946 or g.29565.CDS.3080) and (g.29565.CDS.3387 or g.29565.CDS.504 or g.29565.CDS.3510 or g.29565.CDS.3949 or g.29565.CDS.3553 or g.29565.CDS.2021 or g.29565.CDS.5151 or g.29565.CDS.3451)).
- Maltose [extracellular space] + Phosphoenolpyruvate [cytosol] → Maltose 6-phosphate [cytosol] + Pyruvate [cytosol]. maltose transport via PEP:Pyr PTS, encoded by g.29565.CDS.4108 and g.29565.CDS.4713 and unknown genes.
- ATP [cytosol] + H2O [cytosol] + mannotriose (beta-1,4) [extracellular space] → ADP [cytosol] + H+ [cytosol] + mannotriose (beta-1,4) [cytosol] + phosphate [cytosol]. mannotriose transport via ABC transporter, no gene assigned.
- ATP [cytosol] + H2O [cytosol] + D-Mannose [extracellular space] → ADP [cytosol] + H+ [cytosol] + D-Mannose [cytosol] + phosphate [cytosol]. mannose transport via ABC transporter, no gene assigned.
- D-Mannose [extracellular space] + Phosphoenolpyruvate [cytosol] → D-Mannose 6-phosphate [cytosol] + Pyruvate [cytosol]. D-mannose transport via PEP:Pyr PTS, encoded by g.29565.CDS.4108 and unknown genes and g.29565.CDS.4713 and unknown gene.
- H+ [extracellular space] + Melibiose [extracellular space] ⇌ H+ [cytosol] + Melibiose [cytosol]. Melibiose transport in via symport, reversible, encoded by g.29565.CDS.1491 or g.29565.CDS.4202 or g.29565.CDS.2579.
- ATP [cytosol] + H2O [cytosol] + L-methionyl-L-alanine [extracellular space] → ADP [cytosol] + H+ [cytosol] + L-methionyl-L-alanine [cytosol] + phosphate [cytosol]. L-methionyl-L-alanine transport via ABC system, encoded by (g.29565.CDS.5214 or g.29565.CDS.4001 or g.29565.CDS.5261 or g.29565.CDS.3473 or g.29565.CDS.1963) or (g.29565.CDS.3113 or g.29565.CDS.5050 or g.29565.CDS.1283 or g.29565.CDS.585 or g.29565.CDS.5489 or g.29565.CDS.4925 or g.29565.CDS.1725 or g.29565.CDS.5630) or (g.29565.CDS.222 or g.29565.CDS.5258 or g.29565.CDS.3404) or (g.29565.CDS.1468 or g.29565.CDS.5196 or g.29565.CDS.5195 or g.29565.CDS.5594 or g.29565.CDS.4805 or g.29565.CDS.1505).
- H+ [extracellular space] + L-methionine [extracellular space] ⇌ H+ [cytosol] + L-methionine [cytosol]. L-methionine reversible transport via proton symport, no gene assigned.
- Menaquinone 7 [extracellular space] → Menaquinone 7 [cytosol]. Menaquinone secretion (menaquinone 7), no gene assigned.
- D-Mannitol [extracellular space] + Phosphoenolpyruvate [cytosol] → D-Mannitol 1-phosphate [cytosol] + Pyruvate [cytosol]. mannitol transport via PEP:Pyr PTS, encoded by g.29565.CDS.4108 and unknown gene and g.29565.CDS.4713 and unknown genes.
- ATP [cytosol] + H2O [cytosol] + Mn2+ [extracellular space] → ADP [cytosol] + H+ [cytosol] + Mn2+ [cytosol] + phosphate [cytosol]. manganese transport via ABC system (EC 3.6.3.35), no gene assigned.
- ATP [cytosol] + H2O [cytosol] + 3-(n-Morpholino)Propanesulfonic Acid [extracellular space] → ADP [cytosol] + H+ [cytosol] + 3-(n-Morpholino)Propanesulfonic Acid [cytosol] + phosphate [cytosol]. MOPS transport via ABC system, encoded by unknown gene and g.29565.CDS.4033 and unknown gene.
- ATP [cytosol] + H2O [cytosol] + methanesulfonate [extracellular space] → ADP [cytosol] + H+ [cytosol] + methanesulfonate [cytosol] + phosphate [cytosol]. methanesulfonate transport via ABC system (periplasm), encoded by unknown gene and g.29565.CDS.4033 and unknown gene.
- H+ [cytosol] + Nicotinate [cytosol] ⇌ H+ [extracellular space] + Nicotinate [extracellular space]. Nicotinic acid transport by proton symport reversible, no gene assigned.
- H+ [extracellular space] + Sodium [cytosol] ⇌ H+ [cytosol] + Sodium [extracellular space]. Sodium Proton Antiporter (H:Na Is 1:1), encoded by ((g.29565.CDS.922 or g.29565.CDS.5509 or g.29565.CDS.4631 or g.29565.CDS.5931) and (g.29565.CDS.1949 or g.29565.CDS.1703)) or (g.29565.CDS.1949 or g.29565.CDS.1703).
- Ammonium [extracellular space] ⇌ Ammonium [cytosol]. Transport of Ammonium ion (EC 3.2.1.18), no gene assigned.
- O2 [extracellular space] ⇌ O2 [cytosol]. O2 Transport (Diffusion), no gene assigned.
- H+ [extracellular space] + octadecanoate (n-C18:0) [extracellular space] → H+ [cytosol] + octadecanoate (n-C18:0) [cytosol]. Octadecanoate transport via proton symport, no gene assigned.
- ATP [cytosol] + H2O [cytosol] + Lead [cytosol] → ADP [cytosol] + H+ [cytosol] + Lead [extracellular space] + phosphate [cytosol]. Lead (Pb+2) ABC transporter, encoded by g.29565.CDS.1369 or g.29565.CDS.4723 or g.29565.CDS.2675 or g.29565.CDS.5356 or g.29565.CDS.1366 or g.29565.CDS.5773.
- H+ [extracellular space] + L-phenylalanine [extracellular space] ⇌ H+ [cytosol] + L-phenylalanine [cytosol]. L-phenylalanine reversible transport via proton symport, no gene assigned.
- ATP [cytosol] + H2O [cytosol] + phosphate [extracellular space] → ADP [cytosol] + H+ [cytosol] + 2 phosphate [cytosol]. phosphate transport via ABC system (EC 3.6.3.27), encoded by g.29565.CDS.4230 and g.29565.CDS.4098 and g.29565.CDS.4077 and g.29565.CDS.4192.
- 3 Sodium [extracellular space] + phosphate [extracellular space] → 3 Sodium [cytosol] + phosphate [cytosol]. PIt7ir, encoded by g.29565.CDS.1425 or g.29565.CDS.1974.
- ATP [cytosol] + H2O [cytosol] + (R)-Pantothenate [extracellular space] → ADP [cytosol] + H+ [cytosol] + phosphate [cytosol] + (R)-Pantothenate [cytosol]. Pantothenate transport via ECF transporter, no gene assigned.
- Sodium [extracellular space] + L-proline [extracellular space] ⇌ Sodium [cytosol] + L-proline [cytosol]. proline transporter, encoded by g.29565.CDS.3734 or g.29565.CDS.3466.
- ATP [cytosol] + H2O [cytosol] + Putrescine [extracellular space] → ADP [cytosol] + H+ [cytosol] + phosphate [cytosol] + Putrescine [cytosol]. Putrescine-ABC transport (EC 3.6.3.31), encoded by unknown gene and (g.29565.CDS.4042 or g.29565.CDS.3386 or g.29565.CDS.767) and unknown genes and (g.29565.CDS.936 or g.29565.CDS.4198) and (g.29565.CDS.4616 or g.29565.CDS.558) and g.29565.CDS.4273.
- ATP [cytosol] + H2O [cytosol] + Raffinose [extracellular space] → ADP [cytosol] + H+ [cytosol] + phosphate [cytosol] + Raffinose [cytosol]. raffinose transport via ABC system (import), no gene assigned.
- H+ [extracellular space] + Riboflavin [extracellular space] ⇌ H+ [cytosol] + Riboflavin [cytosol]. riboflavin transport in via proton symport reversible, encoded by g.29565.CDS.5336 or g.29565.CDS.2415.
- Phosphoenolpyruvate [cytosol] + Salicin [extracellular space] → Pyruvate [cytosol] + Salicin 6-phosphate [cytosol]. salicin transport via PEP:Pyr PTS, encoded by g.29565.CDS.4108 and unknown gene and g.29565.CDS.4713 and unknown genes.
- Phosphoenolpyruvate [cytosol] + D-glucitol [extracellular space] → Pyruvate [cytosol] + D-Sorbitol 6-phosphate [cytosol]. D sorbitol transport via PEPPyr PTS, encoded by g.29565.CDS.4108 and g.29565.CDS.4713 and unknown genes.
- H+ [extracellular space] + sulfate [extracellular space] ⇌ H+ [cytosol] + sulfate [cytosol]. sulfate transport in via proton symport, no gene assigned.
- ATP [cytosol] + H2O [cytosol] + Spermidine [extracellular space] → ADP [cytosol] + H+ [cytosol] + phosphate [cytosol] + Spermidine [cytosol]. spermidine transport via ABC system (EC 3.6.3.31), encoded by unknown gene and (g.29565.CDS.4042 or g.29565.CDS.3386 or g.29565.CDS.767) and unknown genes and (g.29565.CDS.936 or g.29565.CDS.4198) and (g.29565.CDS.4616 or g.29565.CDS.558) and g.29565.CDS.4273.
- ATP [cytosol] + H2O [cytosol] + Stachyose [extracellular space] → ADP [cytosol] + H+ [cytosol] + phosphate [cytosol] + Stachyose [cytosol]. stachyose transport via ABC system (import), no gene assigned.
- H+ [extracellular space] + Succinate [extracellular space] ⇌ H+ [cytosol] + Succinate [cytosol]. succinate transport via proton symport, no gene assigned.
- Phosphoenolpyruvate [cytosol] + Sucrose [extracellular space] → Pyruvate [cytosol] + Sucrose 6-phosphate [cytosol]. sucrose transport via PEP:Pyr PTS (EC 2.7.1.69), encoded by g.29565.CDS.4108 and g.29565.CDS.4713 and unknown genes.
- ATP [cytosol] + H2O [cytosol] + sulfoacetate [extracellular space] → ADP [cytosol] + H+ [cytosol] + phosphate [cytosol] + sulfoacetate [cytosol]. sulfoacetate transport via ABC system, encoded by unknown gene and g.29565.CDS.4033 and unknown gene.
- ATP [cytosol] + H2O [cytosol] + Taurine [extracellular space] → ADP [cytosol] + H+ [cytosol] + phosphate [cytosol] + Taurine [cytosol]. taurine transport via ABC system (EC 3.6.3.36), encoded by g.29565.CDS.4684 or (unknown gene and g.29565.CDS.4033 and unknown gene).
- H+ [cytosol] + Thiamin [extracellular space] ⇌ H+ [extracellular space] + Thiamin [cytosol]. Thiamine Transport in via Proton Antiport, no gene assigned.
- H+ [extracellular space] + L-threonine [extracellular space] ⇌ H+ [cytosol] + L-threonine [cytosol]. L-threonine reversible transport via proton symport, no gene assigned.
- Phosphoenolpyruvate [cytosol] + Trehalose [extracellular space] → Pyruvate [cytosol] + alpha,alpha-Trehalose 6-phosphate [cytosol]. trehalose transport via PEP:Pyr PTS (EC 2.7.1.69), encoded by unknown gene and g.29565.CDS.4108 and g.29565.CDS.4713 and unknown gene.
- H+ [extracellular space] + L-tyrosine [extracellular space] ⇌ H+ [cytosol] + L-tyrosine [cytosol]. L-tyrosine reversible transport via proton symport, no gene assigned.
- H+ [extracellular space] + uracil [extracellular space] → H+ [cytosol] + uracil [cytosol]. uracil transport in via proton symport, encoded by g.29565.CDS.1284.
- ATP [cytosol] + H2O [cytosol] + L-valine [extracellular space] → ADP [cytosol] + H+ [cytosol] + phosphate [cytosol] + L-valine [cytosol]. L-valine transport via ABC system, encoded by g.29565.CDS.5202.
- H+ [extracellular space] + L-valine [extracellular space] ⇌ H+ [cytosol] + L-valine [cytosol]. L-valine reversible transport via proton symport, encoded by g.29565.CDS.5478.
- H+ [extracellular space] + Xanthine [extracellular space] → H+ [cytosol] + Xanthine [cytosol]. xanthine transport in via proton symport, encoded by g.29565.CDS.4717.
- ATP [cytosol] + H2O [cytosol] + aldehydo-D-xylose [extracellular space] → ADP [cytosol] + H+ [cytosol] + phosphate [cytosol] + aldehydo-D-xylose [cytosol]. D-xylose transport via ABC system, no gene assigned.
- aldehydo-D-xylose [extracellular space] ⇌ aldehydo-D-xylose [cytosol]. D-Xylose Reversible Transport, encoded by g.29565.CDS.5022 or g.29565.CDS.2693 or g.29565.CDS.5621 or g.29565.CDS.5046 or g.29565.CDS.3433 or g.29565.CDS.3259 or g.29565.CDS.5833 or g.29565.CDS.3237 or g.29565.CDS.1285.
- L-glutamate [extracellular space] + Sodium [extracellular space] → L-glutamate [cytosol] + Sodium [cytosol]. Major Facilitator (Mfs) Tcdb:2.A.18.6.3, encoded by g.29565.CDS.5567 or g.29565.CDS.5593.
- L-arginine [extracellular space] + Ornithine [cytosol] ⇌ L-arginine [cytosol] + Ornithine [extracellular space]. Y+Lat2 Utilized Transport, encoded by g.29565.CDS.323 or g.29565.CDS.2856.
- ATP [cytosol] + Cu2+ [extracellular space] + H2O [cytosol] → ADP [cytosol] + Cu2+ [cytosol] + H+ [cytosol] + phosphate [cytosol]. Copper transport via ABC system (EC 3.6.3.4), encoded by g.29565.CDS.1369 or g.29565.CDS.4723 or g.29565.CDS.2675 or g.29565.CDS.5356 or g.29565.CDS.1366 or g.29565.CDS.5773.
- ATP [cytosol] + Cu2+ [cytosol] + H2O [cytosol] → ADP [cytosol] + Cu2+ [extracellular space] + H+ [cytosol] + phosphate [cytosol]. Copper export via ATPase (EC 3.6.3, 3.6.3.4), encoded by g.29565.CDS.1369 or g.29565.CDS.4723 or g.29565.CDS.2675 or g.29565.CDS.5356 or g.29565.CDS.1366 or g.29565.CDS.5773.
- ATP [cytosol] + H2O [cytosol] + magnesium [extracellular space] → ADP [cytosol] + H+ [cytosol] + magnesium [cytosol] + phosphate [cytosol]. magnesium transport via ABC system (EC 3.6.3.2), no gene assigned.
- magnesium [cytosol] ⇌ magnesium [extracellular space]. magnesium transport in/out via permease (no H+), encoded by g.29565.CDS.205 or g.29565.CDS.1071.
- ATP [cytosol] + H2O [cytosol] + D-ribose [cytosol] → ADP [cytosol] + H+ [cytosol] + phosphate [cytosol] + D-ribose [extracellular space]. D-ribose transport out via ABC system, encoded by unknown genes and g.29565.CDS.1216.
- ATP [cytosol] + H2O [cytosol] + D-ribose [extracellular space] → ADP [cytosol] + H+ [cytosol] + phosphate [cytosol] + D-ribose [cytosol]. D-ribose transport via ABC system (EC 3.6.3.17), encoded by unknown genes and g.29565.CDS.1216.

Subsystem: Transport, extracellular